Oxidoreduction of electron transfer metabolites in an organism or community that the file does not name
Subsystem of SRR9205716.asm1 (Gibbons-Lab/2021_microbiome_course_data), a genome-scale metabolic model of an organism or community that the file does not name. It holds 3 reactions and 4 genes.
The model file names no subsystems; reactions are grouped by the subsystem or pathway that their identifiers have in BiGG, VMH, KEGG or MetaCyc, so a group may be only a fragment of its pathway.

- Oxidized ferredoxin + Hydrogen => Reduced ferredoxin + 2 H+ in the cytosol. FNRR3, encoded by k141_81_23 or k141_86_34.
- 4.5 H+ [cytosol] + NADH [cytosol] + Ubiquinone-8 [cytosol] => 3.5 H+ [extracellular space] + NAD+ [cytosol] + Ubiquinol-8 [cytosol]. NADH dehydrogenase (ubiquinone-8 & 3.5 protons) (EC 1.6.5.3), encoded by k141_86_33 and k141_86_34 and k141_86_35. MetaNetX MNXR101873.
- H+ + NADPH + Succinyl-CoA <=> CoA + NADP+ + Succinic semialdehyde in the cytosol. Succinyl-coA reductase (NADPH) (EC 1.2.1.76), no gene assigned. Rhea 26450, 26451; KEGG R09280; MetaNetX MNXR104542.

Genes: k141_81_23, k141_86_34, k141_86_33, k141_86_35